One subsystem of MAG1 (Sahak212/metabolic_models), a genome-scale metabolic model of an organism or community that the file does not name: 4 reactions and 1 gene.

1. D-glucose-6-phosphate aldose-ketose-isomerase, EC 5.3.1.9
   D-glucose-6-phosphate <=> D-fructose-6-phosphate  (cytosol)
   Genes: gnl_Prokka_MAG1_2_52762_51428
   KEGG R00771; MetaNetX MNXR106678

2. beta-D-Glucose 6-phosphate ketol-isomerase, EC 5.3.1.9
   beta-D-Glucose 6-phosphate <=> D-fructose-6-phosphate  (cytosol)
   Genes: gnl_Prokka_MAG1_2_52762_51428

3. alpha-D-Glucose 6-phosphate ketol-isomerase, EC 5.3.1.9
   D-glucose-6-phosphate <=> beta-D-Glucose 6-phosphate  (cytosol)
   Genes: gnl_Prokka_MAG1_2_52762_51428

4. alpha-D-Glucose 6-phosphate ketol-isomerase, EC 5.3.1.9
   6-O-phosphonato-alpha-D-glucopyranose <=> 6-O-phosphonato-beta-D-fructofuranose  (cytosol)
   Genes: gnl_Prokka_MAG1_2_52762_51428

Subsystem: sucrose biosynthesis III